A KEGG organism pathway
Organism: Rhodococcus sp. RDE2 (Prokaryotes > Bacteria > Actinomycetota > Rhodococcus)
Genes are placed on KEGG's reference pathway by orthology. The organism may not use every step.
Only part of this genome's gene assignments is listed here.

[Reaction sequence 1 (genes listed for only part of it)]
Step 1: CO2 + D-Ribulose 1,5-bisphosphate => 3-Phospho-D-glycerate. Reaction R00024.
Step 2: 3-Phospho-D-glycerate => 3-Phospho-D-glyceroyl phosphate. ATP + 3-Phospho-D-glycerate <=> ADP + 3-Phospho-D-glyceroyl phosphate (R01512, EC 2.7.2.3). Catalysed by phosphoglycerate kinase: pgk (RDE2_22110).
Step 3: 3-Phospho-D-glyceroyl phosphate => D-Glyceraldehyde 3-phosphate. D-Glyceraldehyde 3-phosphate + Orthophosphate + NAD+ <=> 3-Phospho-D-glyceroyl phosphate + NADH + H+ (R01061, EC 1.2.1.12). Catalysed by glyceraldehyde 3-phosphate dehydrogenase (phosphorylating): gapA (RDE2_22100), RDE2_24660.
Step 4: D-Glyceraldehyde 3-phosphate <=> Glycerone phosphate (R01015, EC 5.3.1.1). Catalysed by triosephosphate isomerase (TIM): tpiA (RDE2_22120).
Step 5: D-Glyceraldehyde 3-phosphate + Glycerone phosphate => D-Fructose 1,6-bisphosphate. D-Fructose 1,6-bisphosphate <=> Glycerone phosphate + D-Glyceraldehyde 3-phosphate (R01068, EC 4.1.2.13). Catalysed by fructose-bisphosphate aldolase, class II: RDE2_39690.
Step 6: D-Fructose 1,6-bisphosphate => D-Fructose 6-phosphate. D-Fructose 1,6-bisphosphate + H2O <=> D-Fructose 6-phosphate + Orthophosphate (R00762, EC 3.1.3.11). Catalysed by fructose-1,6-bisphosphatase II: glpX (RDE2_12060).
Step 7: D-Fructose 6-phosphate + D-Glyceraldehyde 3-phosphate <=> D-Erythrose 4-phosphate + D-Xylulose 5-phosphate (R01067, EC 2.2.1.1). Catalysed by transketolase: RDE2_22260.
Step 8: D-Erythrose 4-phosphate + Glycerone phosphate => Sedoheptulose 1,7-bisphosphate. Sedoheptulose 1,7-bisphosphate <=> Glycerone phosphate + D-Erythrose 4-phosphate (R01829, EC 4.1.2.13). Catalysed by fructose-bisphosphate aldolase, class II: RDE2_39690.
Step 9: From the product of step 7: D-Erythrose 4-phosphate + D-Fructose 6-phosphate => Sedoheptulose 7-phosphate + D-Glyceraldehyde 3-phosphate. Sedoheptulose 7-phosphate + D-Glyceraldehyde 3-phosphate <=> D-Erythrose 4-phosphate + D-Fructose 6-phosphate (R08575, EC 2.2.1.2). Catalysed by transaldolase: tal (RDE2_22250).
Step 10: From the product of step 8: Sedoheptulose 1,7-bisphosphate => Sedoheptulose 7-phosphate. Reaction R01845.
Step 11: Sedoheptulose 7-phosphate + D-Glyceraldehyde 3-phosphate <=> D-Ribose 5-phosphate + D-Xylulose 5-phosphate (R01641, EC 2.2.1.1). Catalysed by transketolase: RDE2_22260.
Step 12: D-Ribose 5-phosphate <=> D-Ribulose 5-phosphate (R01056, EC 5.3.1.6). Catalysed by ribose 5-phosphate isomerase B: rpiB (RDE2_18300).
Step 13: From the product of step 11: D-Xylulose 5-phosphate => D-Ribulose 5-phosphate. Reaction R01529.
Step 14: D-Ribulose 5-phosphate => D-Ribulose 1,5-bisphosphate. Reaction R01523.

[Further reactions]
- Phosphoenolpyruvate => Oxaloacetate. Orthophosphate + Oxaloacetate <=> H2O + Phosphoenolpyruvate + CO2 (R00345, EC 4.1.1.31). Catalysed by phosphoenolpyruvate carboxylase: ppc (RDE2_22140).

The pathway described above: Carbon fixation in photosynthetic organisms - Rhodococcus sp. RDE2
KEGG pathway rhrd00710
Class: Metabolism > Energy metabolism
